Heme synthesis in Streptococcus pneumoniae Hungary19A 6
Subsystem of AGORA2 Streptococcus pneumoniae Hungary19A 6, a genome-scale metabolic model of Streptococcus pneumoniae Hungary19A 6, version 2.01. It holds 7 reactions and 2 genes.

reaction | equation | compartment | EC | gene rule | PMID
Ferrochelatase, Cytosol | Fe2+ + Protoporphyrin => 2 H+ + Protoheme | cytosol | - | SPH_RS05385 | -
glutamate-1-semialdehyde aminotransferase | L-Glutamate 1-semialdehyde <=> 5-Amino-4-oxopentanoate | cytosol | 5.4.3.8 | - | -
Porphobilinogen Synthase | 2 5-Amino-4-oxopentanoate => 2 H2O + H+ + Porphobilinogen | cytosol | 4.2.1.24 | - | -
Hydroxymethylbilane Synthase | H2O + 4 Porphobilinogen => Hydroxymethylbilane + 4 Ammonium | cytosol | 2.5.1.61, 4.3.1.8 | - | -
Uroporphyrinogen-Iii Synthase | Hydroxymethylbilane => H2O + Uroporphyrinogen III | cytosol | 4.2.1.75 | - | -
Uroporphyrinogen Decarboxylase (Uroporphyrinogen Iii) | 4 H+ + Uroporphyrinogen III => 4 CO2 + Coproporphyrinogen III | cytosol | 4.1.1.37 | - | -
Coproporphyrinogen Oxidase (O2 Required) | Coproporphyrinogen III + 2 H+ + O2 => 2 CO2 + 2 H2O + Protoporphyrinogen IX | cytosol | 1.3.3.3 | SPH_RS07445 | -

Genes: SPH_RS07445, SPH_RS05385